One subsystem of GCA_900537995.1 (dienerlab/2026_strain_course), a genome-scale metabolic model of an organism or community that the file does not name: 7 reactions and 5 genes.

1. alpha-D-Glucose 1-phosphate 1,6-phosphomutase, EC 5.4.2.2
   Glucose-1-phosphate <-> D-glucose-6-phosphate  (cytosol)
   Genes: LR027880_1_1061 or LR027880_1_3388
   KEGG R08639; MetaNetX MNXR102548

2. D-Ribose 1,5-phosphomutase, EC 5.4.2.2
   Ribose 1-phosphate <-> ribose-5-phosphate  (cytosol)
   Genes: LR027880_1_1061 or LR027880_1_1668 or LR027880_1_3388
   MetaNetX MNXR106810

3. dTTP:alpha-D-glucose-1-phosphate thymidylyltransferase, EC 2.7.7.24
   Glucose-1-phosphate + TTP <-> PPi + dTDPglucose  (cytosol)
   Genes: LR027880_1_726
   KEGG R02328; MetaNetX MNXR99846

4. dTDPglucose 4,6-hydro-lyase, EC 4.2.1.46
   dTDPglucose -> H2O + dTDP-4-oxo-6-deoxy-D-glucose  (cytosol)
   Genes: LR027880_1_725
   KEGG R06513; MetaNetX MNXR104761

5. alpha-D-Hexose 1-phosphate 1,6-phosphomutase, EC 5.4.2.2
   alpha-D-Hexose 1-phosphate <-> alpha-D-Hexose 6-phosphate  (cytosol)
   Genes: LR027880_1_1061 or LR027880_1_3388
   KEGG R03319; MetaNetX MNXR108091

6. alpha-D-glucose 1,6-phosphomutase, EC 5.4.2.2
   Glucose-1-phosphate <-> beta-D-Glucose 6-phosphate  (cytosol)
   Genes: LR027880_1_1061 or LR027880_1_3388

7. D-Ribose 1,5-phosphomutase, EC 5.4.2.2
   Ribose 1-phosphate <-> alpha-D-Ribose 5-phosphate  (cytosol)
   Genes: LR027880_1_1061 or LR027880_1_1668 or LR027880_1_3388

Genes: LR027880_1_1061, LR027880_1_3388, LR027880_1_1668, LR027880_1_726, LR027880_1_725

Subsystem: dTDP-L-rhamnose biosynthesis